blankName (SysBioChalmers/Yarrowia_Multifactor): Porphyrin and chlorophyll metabolism
Organism: Yarrowia lipolytica CLIB122
13 reactions and 14 genes.

1. porphobilinogen synthase (935)
   2 5-aminolevulinate + 42.2693 prot_Q6C0Y3 => H+_p+1 + 2 H2O + porphobilinogen  (cytoplasm)
   Genes: YALI0F20790g

2. uroporphyrinogen decarboxylase (uroporphyrinogen III) (1081)
   4 H+_p+1 + uroporphyrinogen III + 0.234908 prot_Q6CDC5 => coproporphyrinogen III + 4 CO2  (cytoplasm)
   Genes: YALI0C01716g

3. coproporphyrinogen oxidase (O2 required) (304)
   2 H+_p+1 + oxygen + coproporphyrinogen III + 73.5118 prot_Q6C438 => 2 H2O + protoporphyrinogen + 2 CO2  (cytoplasm)
   Genes: YALI0E29975g

4. hydroxymethylbilane synthase (557)
   H2O + 4 porphobilinogen + 41.0522 prot_Q6C097 => 4 ammonium + preuroporphyrinogen  (cytoplasm)
   Genes: YALI0F26609g

5. uroporphyrinogen-III synthase (1083)
   preuroporphyrinogen + 0.219596 prot_Q6C2A4 => uroporphyrinogen III + H2O  (cytoplasm)
   Genes: YALI0F09449g

6. uroporphyrinogen methyltransferase (1082)
   uroporphyrinogen III + 2 S-adenosyl-L-methionine + 0.436762 prot_Q6CI67 => H+_p+1 + 2 S-adenosyl-L-homocysteine + precorrin-2  (cytoplasm)
   Genes: YALI0A01133g

7. sirohydrochlorin dehydrogenase (998)
   NAD + precorrin-2 + 1.4951 prot_Q6C695 => H+_p+1 + NADH + sirohydrochlorin  (cytoplasm)
   Genes: YALI0E11385g

8. sirohydrochlorin ferrochetalase (999)
   sirohydrochlorin + iron + 1.77501 prot_Q6C695 => 3 H+_p+1 + siroheme  (cytoplasm)
   Genes: YALI0E11385g

9. protoporphyrinogen oxidase (942)
   3 oxygen [mitochondrion] + 2 protoporphyrinogen [mitochondrion] + 0.72183 prot_Q6C826 [cytoplasm] => 6 H2O [mitochondrion] + 2 protoporphyrin [mitochondrion]
   Genes: YALI0D23331g

10. ferrochelatase (436)
   iron [mitochondrion] + protoporphyrin [mitochondrion] + 2.66925 prot_Q6C140 [cytoplasm] => 2 H+_p+1 [mitochondrion] + ferroheme b [mitochondrion]
   Genes: YALI0F19470g

11. 5-aminolevulinate synthase (81)
   L-glycine [mitochondrion] + succinyl-CoA [mitochondrion] + H+_p+1 [mitochondrion] + 25.8515 prot_Q6CCW0 [cytoplasm] => 5-aminolevulinate [mitochondrion] + CO2 [mitochondrion] + CoA [mitochondrion]
   Genes: YALI0C06083g

12. Heme O synthase (531)
   H2O [mitochondrion] + ferroheme b [mitochondrion] + farnesyl diphosphate [mitochondrion] + 93.6051 prot_Q6C0L2 [cytoplasm] => diphosphate [mitochondrion] + heme o [mitochondrion]
   Genes: YALI0F23727g

13. heme O monooxygenase (530)
   NADH [mitochondrion] + heme o [mitochondrion] + oxygen [mitochondrion] + 0.618142 prot_Q6C0H5 [cytoplasm] + 0.553407 prot_Q6CEL0 [cytoplasm] + 0.192893 prot_Q6CFZ5 [cytoplasm] => H2O [mitochondrion] + NAD [mitochondrion] + heme a [mitochondrion]
   Genes: YALI0B14839g and YALI0F24651g and YALI0B02222g

Genes: YALI0C01716g, YALI0A01133g, YALI0F09449g, YALI0E29975g, YALI0F19470g, YALI0B14839g, YALI0F24651g, YALI0B02222g, YALI0F23727g, YALI0F26609g, YALI0C06083g, YALI0F20790g, YALI0D23331g, YALI0E11385g